Exchange and demand reactions in Enterococcus faecalis V583
Subsystem of 226185.9 (emmamglass/PATHGENN), a genome-scale metabolic model of Enterococcus faecalis V583. It holds 44 reactions.

Boundary reactions, extracellular, both ways: BIOT; L-Arginine; Folate; Phosphate; Fe2+; Mn2+; L-Isoleucine; Pyridoxol; Cl-; HYXN; Mg; L-Proline; L-Methionine; L-Tyrosine; Cytosine; Thyminose; K+; Co2+; L-Leucine; L-Cysteine; L-Valine; Na+; L-Glutamate; Nicotinamide; PAN; Riboflavin; L-Histidine; L-Tryptophan; L-Lysine; Ca2+; L-Alanine; L-Asparagine; L-Aspartate; L-Glutamine; Glycine; L-Phenylalanine; L-Serine; L-Threonine; D-Glucose.

Boundary reactions, cytosol, both ways: H2CO3; Nitrite; NH3; Sulfite.

Boundary reactions, cytosol, leaves the system: Biomass.